One subsystem of Generic genome-scale metabolic model of Homo sapiens (saracardoso/Metabolic_Models), a genome-scale metabolic model of Homo sapiens: 33 reactions and 16 genes.

reaction | equation | compartment | EC | gene rule | PMID
Steryl-Sulfatase | H2O + sulfoglycolithocholate -> glycolithocholate + H+ + sulfate | cytosol | 3.1.6.2 | STS | 1606923, 10049998
HMR_1848 | AMP + choloyl-CoA + PPi <-> ATP + cholate + CoA | endoplasmic reticulum | 6.2.1.7 | SLC27A5 or SLC27A2 | 10749848, 10884298, 438652
HMR_1875 | cholate [extracellular] + GSH [cytosol] + HCO3- [cytosol] <-> cholate [cytosol] + GSH [extracellular] + HCO3- [extracellular] | several | - | SLC7A9 or SLCO1A2 or SLCO1B3 | 11076394, 11076396, 14579113
HMR_1880 | cholate [extracellular] + glutathionyl-leukotriene C4 [cytosol] + HCO3- [cytosol] <-> cholate [cytosol] + glutathionyl-leukotriene C4 [extracellular] + HCO3- [extracellular] | several | - | SLC7A9 or SLCO1A2 or SLCO1B3 | 11076394, 11076396, 14579113
HMR_1881 | cholate [extracellular] + HCO3- [cytosol] + S-glutathionyl-2-4-dinitrobenzene [cytosol] <-> cholate [cytosol] + HCO3- [extracellular] + S-glutathionyl-2-4-dinitrobenzene [extracellular] | several | - | SLC7A9 or SLCO1A2 or SLCO1B3 | 11076394, 11076396, 14579113
HMR_1882 | cholate [extracellular] + HCO3- [cytosol] + S-glutathionyl-ethacrynic acid [cytosol] <-> cholate [cytosol] + HCO3- [extracellular] + S-glutathionyl-ethacrynic acid [extracellular] | several | - | SLC7A9 or SLCO1A2 or SLCO1B3 | 11076394, 11076396, 14579113
HMR_1876 | glycocholate [extracellular] + GSH [cytosol] + HCO3- [cytosol] <-> glycocholate [cytosol] + GSH [extracellular] + HCO3- [extracellular] | several | - | SLC7A9 or SLCO1A2 or SLCO1B3 | 11076394, 11076396, 14579113
HMR_1868 | ATP [cytosol] + glycocholate [cytosol] + H2O [cytosol] -> ADP [cytosol] + glycocholate [extracellular] + H+ [cytosol] + Pi [cytosol] | several | - | ABCB11 or ABCC3 or ABCC4 or SLC51A or SLC51B or ABCC11 | 12663868, 17404808, 11076396
HMR_1862 | glycocholate [extracellular] + Na+ [extracellular] -> glycocholate [cytosol] + Na+ [cytosol] | several | - | SLC10A1 or SLC10A2 | 15297262
HMR_1883 | glutathionyl-leukotriene C4 [cytosol] + glycocholate [extracellular] + HCO3- [cytosol] <-> glutathionyl-leukotriene C4 [extracellular] + glycocholate [cytosol] + HCO3- [extracellular] | several | - | SLC7A9 or SLCO1A2 or SLCO1B3 | 11076394, 11076396, 14579113
HMR_1886 | chenodiol [extracellular] + glutathionyl-leukotriene C4 [cytosol] + HCO3- [cytosol] <-> chenodiol [cytosol] + glutathionyl-leukotriene C4 [extracellular] + HCO3- [extracellular] | several | - | SLC7A9 or SLCO1A2 or SLCO1B3 | 11076394, 11076396, 14579113
HMR_1853 | ATP [cytosol] + chenodiol [cytosol] + H2O [cytosol] -> ADP [cytosol] + chenodiol [extracellular] + H+ [cytosol] + Pi [cytosol] | several | - | ABCC2 or ABCC1 | 14716480, 15209530, 15297262
HMR_1864 | chenodiol [extracellular] + 2 Na+ [extracellular] -> chenodiol [cytosol] + 2 Na+ [cytosol] | several | - | SLC10A1 or SLC10A2 | 11076396, 11819755, 17404808, 6384004
HMR_1887 | chenodiol [extracellular] + HCO3- [cytosol] + S-glutathionyl-2-4-dinitrobenzene [cytosol] <-> chenodiol [cytosol] + HCO3- [extracellular] + S-glutathionyl-2-4-dinitrobenzene [extracellular] | several | - | SLC7A9 or SLCO1A2 or SLCO1B3 | 11076394, 11076396, 14579113
HMR_1888 | chenodiol [extracellular] + HCO3- [cytosol] + S-glutathionyl-ethacrynic acid [cytosol] <-> chenodiol [cytosol] + HCO3- [extracellular] + S-glutathionyl-ethacrynic acid [extracellular] | several | - | SLC7A9 or SLCO1A2 or SLCO1B3 | 11076394, 11076396, 14579113
HMR_1877 | GSH [cytosol] + HCO3- [cytosol] + taurocholate [extracellular] <-> GSH [extracellular] + HCO3- [extracellular] + taurocholate [cytosol] | several | - | SLC7A9 or SLCO1A2 or SLCO1B3 | 11076394, 11076396, 14579113
HMR_1879 | GSH [cytosol] + HCO3- [cytosol] + taurochenodeoxycholate [extracellular] <-> GSH [extracellular] + HCO3- [extracellular] + taurochenodeoxycholate [cytosol] | several | - | SLC7A9 or SLCO1A2 or SLCO1B3 | 11076394, 11076396, 14579113
HMR_1884 | glycocholate [extracellular] + HCO3- [cytosol] + S-glutathionyl-2-4-dinitrobenzene [cytosol] <-> glycocholate [cytosol] + HCO3- [extracellular] + S-glutathionyl-2-4-dinitrobenzene [extracellular] | several | - | SLC7A9 or SLCO1A2 or SLCO1B3 | 11076394, 11076396, 14579113
HMR_1885 | glycocholate [extracellular] + HCO3- [cytosol] + S-glutathionyl-ethacrynic acid [cytosol] <-> glycocholate [cytosol] + HCO3- [extracellular] + S-glutathionyl-ethacrynic acid [extracellular] | several | - | SLC7A9 or SLCO1A2 or SLCO1B3 | 11076394, 11076396, 14579113
HMR_1889 | glutathionyl-leukotriene C4 [cytosol] + HCO3- [cytosol] + taurocholate [extracellular] <-> glutathionyl-leukotriene C4 [extracellular] + HCO3- [extracellular] + taurocholate [cytosol] | several | - | SLC7A9 or SLCO1A2 or SLCO1B3 | 11076394, 11076396, 14579113
HMR_1892 | glutathionyl-leukotriene C4 [cytosol] + HCO3- [cytosol] + taurochenodeoxycholate [extracellular] <-> glutathionyl-leukotriene C4 [extracellular] + HCO3- [extracellular] + taurochenodeoxycholate [cytosol] | several | - | SLC7A9 or SLCO1A2 or SLCO1B3 | 11076394, 11076396, 14579113
HMR_1890 | HCO3- [cytosol] + S-glutathionyl-2-4-dinitrobenzene [cytosol] + taurocholate [extracellular] <-> HCO3- [extracellular] + S-glutathionyl-2-4-dinitrobenzene [extracellular] + taurocholate [cytosol] | several | - | SLC7A9 or SLCO1A2 or SLCO1B3 | 11076394, 11076396, 14579113
HMR_1891 | HCO3- [cytosol] + S-glutathionyl-ethacrynic acid [cytosol] + taurocholate [extracellular] <-> HCO3- [extracellular] + S-glutathionyl-ethacrynic acid [extracellular] + taurocholate [cytosol] | several | - | SLC7A9 or SLCO1A2 or SLCO1B3 | 11076394, 11076396, 14579113
HMR_1893 | HCO3- [cytosol] + S-glutathionyl-2-4-dinitrobenzene [cytosol] + taurochenodeoxycholate [extracellular] <-> HCO3- [extracellular] + S-glutathionyl-2-4-dinitrobenzene [extracellular] + taurochenodeoxycholate [cytosol] | several | - | SLC7A9 or SLCO1A2 or SLCO1B3 | 11076394, 11076396, 14579113
HMR_1894 | HCO3- [cytosol] + S-glutathionyl-ethacrynic acid [cytosol] + taurochenodeoxycholate [extracellular] <-> HCO3- [extracellular] + S-glutathionyl-ethacrynic acid [extracellular] + taurochenodeoxycholate [cytosol] | several | - | SLC7A9 or SLCO1A2 or SLCO1B3 | 11076394, 11076396, 14579113
HMR_1872 | ATP [cytosol] + H2O [cytosol] + taurochenodeoxycholate [cytosol] -> ADP [cytosol] + H+ [cytosol] + Pi [cytosol] + taurochenodeoxycholate [extracellular] | several | - | ABCB11 or ABCC1 or ABCC3 or ABCC4 or SLC51A or SLC51B | 12663868, 17404808, 11076396
HMR_1866 | 2 Na+ [extracellular] + taurochenodeoxycholate [extracellular] -> 2 Na+ [cytosol] + taurochenodeoxycholate [cytosol] | several | - | SLC10A1 or SLC10A2 | 11076396, 11819755, 17404808, 6384004
HMR_1870 | ATP [cytosol] + H2O [cytosol] + taurocholate [cytosol] -> ADP [cytosol] + H+ [cytosol] + Pi [cytosol] + taurocholate [extracellular] | several | - | ABCB11 or ABCC3 or ABCC4 or SLC51A or SLC51B or ABCC11 | 12663868, 17404808, 11076396
HMR_1865 | 2 Na+ [extracellular] + taurocholate [extracellular] -> 2 Na+ [cytosol] + taurocholate [cytosol] | several | - | SLC10A1 or SLC10A2 | 11076396, 11819755, 17404808, 6384004
HMR_1863 | glycocholate [extracellular] + 2 Na+ [extracellular] -> glycocholate [cytosol] + 2 Na+ [cytosol] | several | - | SLC10A1 or SLC10A2 | 11076396, 11819755, 17404808, 6384004
HMR_1896 | ATP [cytosol] + bilirubin-bisglucuronoside [cytosol] + H2O [cytosol] -> ADP [cytosol] + bilirubin-bisglucuronoside [extracellular] + H+ [cytosol] + Pi [cytosol] | several | - | ABCC2 or ABCC1 or ABCC3 | 16983557, 16847695
HMR_1867 | glycochenodeoxycholate [extracellular] + 2 Na+ [extracellular] -> glycochenodeoxycholate [cytosol] + 2 Na+ [cytosol] | several | - | SLC10A1 or SLC10A2 | 11076396, 11819755, 17404808, 6384004
HMR_1874 | ATP [cytosol] + glycochenodeoxycholate [cytosol] + H2O [cytosol] -> ADP [cytosol] + glycochenodeoxycholate [extracellular] + H+ [cytosol] + Pi [cytosol] | several | - | ABCB11 or ABCC3 or ABCC4 or SLC51A or SLC51B | 12663868, 17404808, 11076396

Genes: STS, SLC27A5, SLC27A2, ABCC2, ABCC1, SLC10A1, SLC10A2, ABCB11, ABCC3, ABCC4, SLC51A, SLC51B, ABCC11, SLC7A9, SLCO1A2, SLCO1B3

Subsystem: Bile acid recycling